Oscillatoria-nigro-viridis (paromita98/RECONSTRUCTION-OF-GENOME-SCALE-METABOLIC-MODEL): chlorophyll a biosynthesis I
Organism: an organism or community that the file does not name
4 reactions and 1 gene.

- H+ + NADPH + Divinyl chlorophyllide a => NADP + Chlorophyllide in the cytosol. chlorophyllide-a:NADP+ oxidoreductase (EC 1.3.1.75), no gene assigned. KEGG R06272; MetaNetX MNXR110103.
- H+ + Phytyl diphosphate + Chlorophyllide <=> PPi + Chlorophyll a in the cytosol. chlorophyllide-a:phytyl-diphosphate phytyltransferase (EC 2.5.1.62), encoded by NC_019729_1_935951_936886. KEGG R06284; MetaNetX MNXR110108.
- H+ + NADPH + Divinylprotochlorophyllide => NADP + Protochlorophyllide in the cytosol. chlorophyllide-a:NADP+ oxidoreductase (EC 1.3.1.75), no gene assigned. MetaNetX MNXR97825.
- Phytyl diphosphate + Chlorophyllide b <=> PPi + H+ + Chlorophyll b in the cytosol. chlorophyllide-b:phytyl-diphosphate phytyltransferase (EC 2.5.1.62), encoded by NC_019729_1_935951_936886.